Triacylglycerol Degradation TG(18:2(9Z,12Z)/18:1(11Z)/18:0) (SMP0013081, PW013945)

Organism: Arabidopsis thaliana
Category: Metabolite Pathway / Metabolic

Summary:
In higher plants, the primary seed storage reserve is triacylglycerol rather than carbohydrates. Thus, triacylglycerol degradation is an important pathway from which plants obtain energy for growth. First, triacylglycerol lipase, an enzyme localized to the oil body (storage vacuole) membrane, catalyzes the conversion of a triglyceride into a 1,2-diglyceride. Second, the predicted enzyme diglyceride lipase (coloured orange in the image) is theorized to catalyze the conversion of a 1,2-diglyceride iinto a 2-acylglycerol. Third, a 2-acylglycerol is spontaneously converted into a 1-monoglyceride. Fourth, acylhydrolase catalyzes the conversion of a 1-monoglyceride into glycerol. Fifth, glycerol kinase catalyzes the conversion of glycerol into glycerol 3-phosphate. Sixth, glycerol-3-phosphate dehydrogenase (coloured dark green in the image), localized to the mitochondrial inner membrane, catalyzes the conversion of glycerol 3-phosphate into glycerone phosphate.

Proteins:
glycerol kinase (NHO1, Q9M8L4); acylhydrolase (DSEL, O49523); glycerol 3-phosphate transporter (?, Z0Z000); glycerol-3-phosphate dehydrogenase (SDP6, Q9SS48); diglyceride lipase (?, Z0Z000); triacylglycerol lipase (SDP1, Q9LZA6)

Metabolites:
Adenosine diphosphate; Adenosine triphosphate; DG(18:2(9Z,12Z)/18:1(11Z)/0:0); Glycerol; Glycerol 3-phosphate; Glycerone phosphate; Hydrogen Ion; Linoleic acid; MG(0:0/18:1(11Z)/0:0); MG(18:1(11Z)/0:0/0:0); Stearic acid; TG(18:2(9Z,12Z)/18:1(11Z)/18:0); Water; an electron-transfer quinone; cis-Vaccenic acid; electron-transfer quinol

Reactions and transport:
1. Water + TG(18:2(9Z,12Z)/18:1(11Z)/18:0) => Stearic acid + Hydrogen Ion + DG(18:2(9Z,12Z)/18:1(11Z)/0:0); enzyme: triacylglycerol lipase (SDP1); EC 3.1.1.3
2. Water + DG(18:2(9Z,12Z)/18:1(11Z)/0:0) => Linoleic acid + Hydrogen Ion + MG(0:0/18:1(11Z)/0:0); enzyme: diglyceride lipase (?); EC 3.1.1.34/3.1.1.79
3. MG(0:0/18:1(11Z)/0:0) => MG(18:1(11Z)/0:0/0:0); spontaneous
4. Water + MG(18:1(11Z)/0:0/0:0) => Glycerol + Hydrogen Ion + cis-Vaccenic acid; enzyme: acylhydrolase (DSEL); EC 3.1.1.23
5. Glycerol + Adenosine triphosphate <=> Adenosine diphosphate + Hydrogen Ion + Glycerol 3-phosphate; enzyme: glycerol kinase (NHO1); EC 2.7.1.30
6. Transport: Glycerol 3-phosphate [Cytosol] => Glycerol 3-phosphate [Mitochondrial Inner Membrane]; transporter: glycerol 3-phosphate transporter (?)
7. Glycerol 3-phosphate + an electron-transfer quinone => Glycerone phosphate + electron-transfer quinol; enzyme: glycerol-3-phosphate dehydrogenase (SDP6); EC 1.1.5.3

Linked pathways:
diacylglycerol and triacylglycerol biosynthesis via TG(18:2(9Z,12Z)/18:1(11Z)/18:0)

References:
PMID 22303259, PMID 21477884, PMID 14756771, PMID 12586344, PMID 11130712, PMID 27862469, PMID 11130713